phosphatidylcholine biosynthesis I in an organism or community that the file does not name
Subsystem of MGYG000317366.gff (ParkinsonLab/ChickenGIT_modeling), a genome-scale metabolic model of an organism or community that the file does not name. It holds 4 reactions and 1 gene.

1. CDP-choline:1,2-diacyl-sn-glycerol cholinephosphotransferase (rxn05971_c0), EC 2.7.8.2, 2.7.8.16
   CDPcholine + 1,2-Diacyl-sn-glycerol -> H+ + CMP + Lecithin  (cytosol)
   Genes: MGYG000317366_7_13469_14395

2. CDP-choline:1-alkyl-2-acetylglycerol cholinephosphotransferase (rxn06652_c0), EC 2.7.8.2, 2.7.8.16
   CDPcholine + 1-Alkyl-2-acetyl-sn-glycerol <-> H+ + CMP + 2-Acetyl-1-alkyl-sn-glycero-3-phosphocholine  (cytosol)
   Genes: MGYG000317366_7_13469_14395

3. CMP-N-trimethyl-2-aminoethylphosphonate:1,2-diacylglycerol cholinephosphotransferase (rxn06812_c0), EC 2.7.8.2, 2.7.8.16
   1,2-Diacyl-sn-glycerol + CMP-2-trimethylaminoethylphosphonate <-> H+ + CMP + Diacylglyceryl-2-trimethylaminoethylphosphonate  (cytosol)
   Genes: MGYG000317366_7_13469_14395

4. rxn07266 (rxn07266_c0), EC 2.7.8.2, 2.7.8.16
   CDPcholine + 1-Alkyl-2-acylglycerol <-> H+ + CMP + 1-Radyl-2-acyl-sn-glycero-3-phosphocholine  (cytosol)
   Genes: MGYG000317366_7_13469_14395